CoA synthesis in Odoribacter laneus YIT 12061
Subsystem of AGORA 1.03 Odoribacter laneus YIT 12061, a genome-scale metabolic model of Odoribacter laneus YIT 12061. It holds 11 reactions and 11 genes.

1. acyl-carrier protein synthase (ACPS1), EC 2.7.8.7
   apoprotein + CoA => acyl carrier protein + H+ + adenosine 3,5-bismonophosphate(4-)  (cytosol)
   Genes: g.27487.CDS.47

2. 2 dehydropantoate formaldehyde lyase 3 methyl 2 oxobutanoate forming (2DHPL)
   2-Dehydropantoate <=> 3-methyl-2-oxobutanoate + formaldehyde  (cytosol)
   Genes: g.27487.CDS.1195

3. 3-methyl-2-oxobutanoate hydroxymethyltransferase (MOHMT), EC 2.1.2.11
   3-methyl-2-oxobutanoate + H2O + 5,10-Methylenetetrahydrofolate => 2-Dehydropantoate + 5,6,7,8-Tetrahydrofolate  (cytosol)
   Genes: 742817.3.peg.1256

4. 2 dehydropantoate 2 reductase (DPRr)
   2-Dehydropantoate + H+ + NADPH <=> NADP+ + (R)-Pantoate  (cytosol)
   Genes: g.27487.CDS.2072

5. pantothenate synthase (PANTS), EC 6.3.2.1
   beta-alanine + ATP + (R)-Pantoate => AMP + H+ + (R)-Pantothenate + Diphosphate  (cytosol)
   Genes: 742817.3.peg.2605

6. Pantothenate Kinase (PNTK), EC 2.7.1.33
   ATP + (R)-Pantothenate => D-4-Phosphopantothenate + ADP + H+  (cytosol)
   Genes: 742817.3.peg.3219

7. Phosphopantothenate-Cysteine Ligase (PPNCL3), EC 6.3.2, 6.3.2.5
   D-4-Phosphopantothenate + ATP + L-cysteine => N-((R)-4-Phosphopantothenoyl)-L-cysteine + AMP + H+ + Diphosphate  (cytosol)
   Genes: 742817.3.peg.2670

8. Phosphopantothenoylcysteine Decarboxylase (PPCDC), EC 4.1.1.36
   N-((R)-4-Phosphopantothenoyl)-L-cysteine + H+ => CO2 + Pantetheine 4-phosphate  (cytosol)
   Genes: 742817.3.peg.2670

9. Phosphopantetheine Adenylyltransferase (Ec 2.7.7.3) (PTPAT)
   ATP + H+ + Pantetheine 4-phosphate => Dephospho-CoA + Diphosphate  (cytosol)
   Genes: 742817.3.peg.183 or 742817.3.peg.2057

10. Dephospho Coenzyme A Kinase (DPCOAK), EC 2.7.1.24
   ATP + Dephospho-CoA => ADP + CoA + H+  (cytosol)
   Genes: 742817.3.peg.1494

11. (R)-4-Phosphopantothenate:L-Cysteine Ligase Ec:6.3.2.5 (r0671)
   D-4-Phosphopantothenate + CTP + L-cysteine => N-((R)-4-Phosphopantothenoyl)-L-cysteine + CMP + H+ + Diphosphate  (cytosol)
   Genes: g.27487.CDS.2959

Genes: g.27487.CDS.1195, g.27487.CDS.47, 742817.3.peg.1494, g.27487.CDS.2072, 742817.3.peg.1256, 742817.3.peg.2605, 742817.3.peg.3219, 742817.3.peg.2670, 742817.3.peg.183, 742817.3.peg.2057, g.27487.CDS.2959